One subsystem of Path2Models BMID000000140834, a genome-scale metabolic model of Synechococcus sp. (strain ATCC 27264 / PCC 7002 / PR-6): 3 reactions and 3 genes.
The model assigns no subsystems; reactions are grouped by the KEGG pathway of their KEGG reaction, so a group may be only a fragment of its pathway. Arrows are two-way because the pipeline did not curate directions.

1. Glutathione: 15-HPETE oxidoreductase, EC 1.11.1.9
   15(S)-HPETE(1-) + 2 glutathione <-> glutathione disulfide(2-) + H2O + 15(S)-HETE(1-)  (intracellular)
   Genes: SYNPCC7002_A0117 or SYNPCC7002_A0970

2. Glutathione: 5-HPETE oxidoreductase, EC 1.11.1.9
   2 glutathione + 5(S)-HPTE <-> glutathione disulfide(2-) + H2O + 5-hydroxy-6E,8Z,11Z,14Z-icosatetraenoate  (intracellular)
   Genes: SYNPCC7002_A0117 or SYNPCC7002_A0970

3. (5-Glutamyl)-peptide:amino-acid 5-glutamyltransferase, EC 2.3.2.2
   H(+) + an L-amino acid + leukotriene C4 <-> 5-L-glutamyl amino acid + leukotriene D4  (intracellular)
   Genes: SYNPCC7002_G0134

Subsystem: Arachidonic acid metabolism